AGORA2 Fusobacterium periodonticum 2 1 31: Cell wall biosynthesis
Organism: Fusobacterium periodonticum 2 1 31
19 reactions and 17 genes.

1. Ethanolamine ammonia-lyase (ETHAAL), EC 4.3.1.7
   Ethanolamine -> Acetaldehyde + Ammonium  (cytosol)
   Genes: 469599.3.peg.1764 and 469599.3.peg.1765

2. glucosamine-1-phosphate N-acetyltransferase (G1PACT), EC 2.3.1.157
   Acetyl-CoA + D-Glucosamine 1-phosphate -> N-Acetyl-D-glucosamine 1-phosphate + Coenzyme A + proton  (cytosol)
   Genes: 469599.3.peg.1278

3. Hexadecanoyl(palmitoyl)-glycerol-3-phosphate O-acyltransferase (HDG3PACT)
   Glycerol 3-phosphate + fa6coa,Iso-C16:0 CoA Isohexadecanoyl-CoA <-> 1-hexadecanoyl-sn-glycerol 3-phosphate + Coenzyme A  (cytosol)
   Genes: 469599.3.peg.1478 and 469599.3.peg.807

4. phosphoglucosamine mutase (PGAMT), EC 5.4.2.10
   D-Glucosamine 1-phosphate <-> D-Glucosamine 6-phosphate  (cytosol)
   Genes: 469599.3.peg.1317 or 469599.3.peg.277

5. Stearoyl-glycerol-3-phosphate O-acyltransferase (SGAT)
   Glycerol 3-phosphate + Stearoyl-CoA (n-C18:0CoA) -> 1-octadecanoyl-sn-glycerol 3-phosphate + Coenzyme A  (cytosol)
   Genes: 469599.3.peg.1478 and 469599.3.peg.807

6. Tetradecanoyl-CoA(myristoyl)-glycerol-3-phosphate O-acyltransferase (TDG3PACT)
   Glycerol 3-phosphate + Tetradecanoyl-CoA (n-C14:0CoA) <-> 1-tetradecanoyl-sn-glycerol 3-phosphate + Coenzyme A  (cytosol)
   Genes: 469599.3.peg.1478 and 469599.3.peg.807

7. DTDP-4-Dehydrorhamnose 3, 5-Epimerase (TDPDRE), EC 5.1.3.13
   dTDP-4-dehydro-6-deoxy-alpha-D-glucose(2-) -> dTDP-4-dehydro-6-deoxy-L-mannose(2-)  (cytosol)
   Genes: 469599.3.peg.1105

8. UDP-N-acetylenolpyruvoylglucosamine reductase (UAPGR), EC 1.1.1.158
   proton + Nicotinamide adenine dinucleotide phosphate - reduced + UDP-N-acetyl-3-O-(1-carboxyvinyl)-D-glucosamine -> Nicotinamide adenine dinucleotide phosphate + UDP-N-acetylmuramate  (cytosol)
   Genes: 469599.3.peg.892

9. UDP-N-acetylmuramoyl-L-alanine synthetase (UAMAS), EC 6.3.2.8
   L-alanine + ATP + UDP-N-acetylmuramate -> ADP + proton + hydrogenphosphate + UDP-N-acetylmuramoyl-L-alanine  (cytosol)
   Genes: 469599.3.peg.891

10. UDP-N-acetylmuramoyl-L-alanyl-D-glutamate synthetase (UAMAGS), EC 6.3.2.9
   ATP + D-Glutamate + UDP-N-acetylmuramoyl-L-alanine -> ADP + proton + hydrogenphosphate + UDP-N-acetylmuramoyl-L-alanyl-D-glutamate  (cytosol)
   Genes: 469599.3.peg.889

11. UDP-N-acetylmuramoyl-L-alanyl-D-glutamyl-meso-2,6-diaminopimelate synthetase (UAAGDS), EC 6.3.2.13
   meso-2,6-Diaminoheptanedioate + ATP + UDP-N-acetylmuramoyl-L-alanyl-D-glutamate -> ADP + proton + hydrogenphosphate + UDP-N-acetylmuramoyl-L-alanyl-D-gamma-glutamyl-meso-2,6-diaminopimelate  (cytosol)
   Genes: 469599.3.peg.438

12. UDP-N-acetylmuramoyl-L-alanyl-D-glutamyl-meso-2,6-diaminopimeloyl-D-alanyl-D-alanine synthetase (UGMDDS), EC 6.3.2.15
   D-Alanyl-D-alanine + ATP + UDP-N-acetylmuramoyl-L-alanyl-D-gamma-glutamyl-meso-2,6-diaminopimelate -> ADP + proton + hydrogenphosphate + UDP-N-acetylmuramoyl-L-alanyl-D-glutamyl-meso-2,6-diaminopimeloyl-D-alanyl-D-alanine  (cytosol)
   Genes: 469599.3.peg.887

13. phospho-N-acetylmuramoyl-pentapeptide-transferase (meso-2,6-diaminopimelate) (PAPPT3), EC 2.7.8.13
   Undecaprenyl phosphate + UDP-N-acetylmuramoyl-L-alanyl-D-glutamyl-meso-2,6-diaminopimeloyl-D-alanyl-D-alanine -> Undecaprenyl-diphospho-N-acetylmuramoyl-L-alanyl-D-glutamyl-meso-2,6-diaminopimeloyl-D-alanyl-D-alanine + UMP  (cytosol)
   Genes: 469599.3.peg.888

14. UDP-N-acetylglucosamine-N-acetylmuramyl-(pentapeptide)pyrophosphoryl-undecaprenol N-acetylglucosamine transferase (UAGPT3), EC 2.4.1.227
   UDP-N-acetyl-alpha-D-glucosamine(2-) + Undecaprenyl-diphospho-N-acetylmuramoyl-L-alanyl-D-glutamyl-meso-2,6-diaminopimeloyl-D-alanyl-D-alanine -> proton + Undecaprenyl-diphospho-N-acetylmuramoyl-(N-acetylglucosamine)-L-ala-D-glu-meso-2,6-diaminopimeloyl-D-ala-D-ala + UDP  (cytosol)
   Genes: 469599.3.peg.890

15. Peptidoglycan subunit synthesis (PEPGLY)
   Peptidoglycan polymer (n-1 subunits) + proton + Undecaprenyl-diphospho-N-acetylmuramoyl-(N-acetylglucosamine)-L-ala-D-glu-meso-2,6-diaminopimeloyl-D-ala-D-ala -> Peptidoglycan polymer (n subunits) + Carbon dioxide + Undecaprenyl diphosphate  (cytosol)
   Genes: 469599.3.peg.1377

16. undecaprenyl-diphosphatase (UDCPDP), EC 3.6.1.27
   Water + Undecaprenyl diphosphate -> proton + hydrogenphosphate + Undecaprenyl phosphate  (cytosol)
   Genes: 469599.3.peg.1104

17. phospho-N-acetylmuramoyl-pentapeptide-transferase (gamma-glutamate) (PAPPT2), EC 2.7.8.13
   UDP-N-acetylmuramoyl-L-alanyl-gamma-D-glutamyl-L-lysyl-D-alanyl-D-alanine + Undecaprenyl phosphate -> Undecaprenyl-diphospho-N-acetylmuramoyl-L-alanyl-gamma-D-glutamyl-L-lysyl-D-alanyl-D-alanine + UMP  (cytosol)
   Genes: 469599.3.peg.888

18. UDP-N-acetylglucosamine-N-acetylmuramyl-(pentapeptide)pyrophosphoryl-undecaprenol N-acetylglucosamine transferase (UAGPT2), EC 2.4.1.227
   Undecaprenyl-diphospho-N-acetylmuramoyl-L-alanyl-gamma-D-glutamyl-L-lysyl-D-alanyl-D-alanine + UDP-N-acetyl-alpha-D-glucosamine(2-) -> proton + Undecaprenyl-diphospho-N-acetylmuramoyl-(N-acetylglucosamine)-L-alanyl-gamma-D-glutamyl-L-lysyl-D-alanyl-D-alanine + UDP  (cytosol)
   Genes: 469599.3.peg.890

19. Undecaprenyl diphosphate synthase (UDCPDPS), EC 2.5.1.31
   Farnesyl diphosphate + 8 Isopentenyl diphosphate -> 8 Diphosphate + Undecaprenyl diphosphate  (cytosol)